Fructose and mannose metabolism in Helicobacter pylori OK113
Subsystem of Path2Models BMID000000142197, a genome-scale metabolic model of Helicobacter pylori OK113. It holds 10 reactions and 7 genes.
The model assigns no subsystems; reactions are grouped by the KEGG pathway of their KEGG reaction, so a group may be only a fragment of its pathway. Arrows are two-way because the pipeline did not curate directions.

1. D-fructose-1,6-bisphosphate D-glyceraldehyde-3-phosphate-lyase (glycerone-phosphate-forming), EC 4.1.2.13
   D-fructofuranose 1,6-bisphosphate(4-) <-> D-glyceraldehyde 3-phosphate + glycerone phosphate  (intracellular)
   Genes: HPOK113_0184

2. D-glyceraldehyde-3-phosphate aldose-ketose-isomerase, EC 5.3.1.1
   glycerone phosphate <-> D-glyceraldehyde 3-phosphate  (intracellular)
   Genes: HPOK113_0202

3. D-Fructose 1-phosphate D-glyceraldehyde-3-phosphate-lyase, EC 4.1.2.13
   D-glyceraldehyde + glycerone phosphate <-> D-fructofuranose 1-phosphate(2-)  (intracellular)
   Genes: HPOK113_0184

4. L-Fuculose-1-phosphate lactaldehyde-lyase, EC 4.1.2.17
   (S)-lactaldehyde + glycerone phosphate <-> L-fuculose 1-phosphate(2-)  (intracellular)
   Genes: HPOK113_0124

5. D-Fructose-1,6-bisphosphate 1-phosphohydrolase, EC 3.1.3.11
   H2O + D-fructofuranose 1,6-bisphosphate(4-) <-> beta-D-fructofuranose 6-phosphate(2-) + phosphate  (intracellular)
   Genes: HPOK113_1468

6. ATP:D-fructose-6-phosphate 1-phosphotransferase, EC 2.7.1.11
   H(+) + D-fructofuranose 1,6-bisphosphate(4-) + ADP <-> ATP + beta-D-fructofuranose 6-phosphate(2-)  (intracellular)
   Genes: HPOK113_1468

7. diphosphate:D-fructose-6-phosphate 1-phosphotransferase, EC 2.7.1.90
   H(+) + D-fructofuranose 1,6-bisphosphate(4-) + phosphate <-> diphosphate(3-) + beta-D-fructofuranose 6-phosphate(2-)  (intracellular)
   Genes: HPOK113_1468

8. D-mannose 6-phosphate 1,6-phosphomutase, EC 5.4.2.8
   alpha-D-mannose 1-phosphate(2-) <-> D-mannopyranose 6-phosphate(2-)  (intracellular)
   Genes: HPOK113_1230

9. GDP-L-fucose:NADP+ 4-oxidoreductase (3,5-epimerizing), EC 1.1.1.271
   H(+) + GDP-4-dehydro-6-deoxy-alpha-D-mannose(2-) + NADPH <-> GDP-beta-L-fucose(2-) + NADP(+)  (intracellular)
   Genes: HPOK113_1297

10. GDP-mannose 4,6-hydro-lyase (GDP-4-dehydro-6-deoxy-D-mannose-forming), EC 4.2.1.47
   H2O + GDP-4-dehydro-6-deoxy-alpha-D-mannose(2-) <-> GDP-alpha-D-mannose  (intracellular)
   Genes: HPOK113_1298